One subsystem of PlantCoreMetabolism v2.0.0 (sshameer/DielLeafModeling), a genome-scale metabolic model of an organism or community that the file does not name: 9 reactions.

- Sucrose + H2O → FRU + beta-D-Glucose in the vacuole. 3.2.1.48-RXN:NIL (EC 3.2.1.26), no gene assigned.
- GLC-1-P ⇌ GLC-6-P in the plastid. PHOSPHOGLUCMUT-RXN:|Phosphoglucomutase| (EC 5.4.2.2), no gene assigned.
- GLC-6-P ⇌ FRUCTOSE-6P in the plastid. PGLUCISOM-RXN:Glucose-6-phosphate isomerase (EC 5.3.1.9), no gene assigned.
- Sucrose + H2O → FRU + beta-D-Glucose in the cytoplasm. 3.2.1.48-RXN:NIL (EC 3.2.1.26), no gene assigned.
- 0.65 ATP + 0.35 aATP + FRU → 0.85 H+ + 0.5 ADP + FRUCTOSE-6P + 0.5 aADP in the cytoplasm. FRUCTOKINASE-RXN:Fructokinase (EC 2.7.1.4), no gene assigned.
- GLC-6-P ⇌ FRUCTOSE-6P in the cytoplasm. PGLUCISOM-RXN:Glucose-6-phosphate isomerase (EC 5.3.1.9), no gene assigned.
- GLC-1-P ⇌ GLC-6-P in the cytoplasm. PHOSPHOGLUCMUT-RXN:|Phosphoglucomutase| (EC 5.4.2.2), no gene assigned.
- 0.5 UTP + GLC-1-P + 0.5 aUTP ⇌ 0.35 aPPI + 0.65 PPi + 0.15 H+ + UDP_GLUCOSE in the cytoplasm. GLUC1PURIDYLTRANS-RXN:UTP--glucose-1-phosphate uridylyltransferase (EC 2.7.7.9), no gene assigned.
- 0.5 aUDP + Sucrose + 0.5 UDP → UDP_GLUCOSE + FRU + 0.5 H+ in the cytoplasm. SUCROSE-SYNTHASE-RXN:Sucrose synthase (EC 2.4.1.13), no gene assigned.

Subsystem: sucrosedegradationIII